Organism: Saccharomyces cerevisiae S288C
Source: YMDB

## Reactions of these enzymes among the pathway's metabolites
1. PA(14:1(9Z)/15:1(9Z)) + Hydrogen Ion + Cytidine triphosphate => Pyrophosphate + CDP-DG(14:1(9Z)/15:1(9Z)); enzyme: Phosphatidate cytidylyltransferase (CDS1), Phosphatidate cytidylyltransferase, mitochondrial (TAM41)
2. CDP-DG(14:1(9Z)/15:1(9Z)) + Glycerol 3-phosphate => PGP(16:0/16:0) + Hydrogen Ion + Cytidine monophosphate; enzyme: CDP-diacylglycerol--glycerol-3-phosphate 3-phosphatidyltransferase (PGS1)
3. PGP(16:0/16:0) + water => phosphate + PG(16:0/16:0); enzyme: Phosphatidylglycerophosphatase GEP4, mitochondrial (GEP4)
4. PG(16:0/16:0) + CDP-DG(15:1(9Z)/26:1(11Z)) => Cytidine monophosphate + Hydrogen Ion + CL(14:1(9Z)/15:1(9Z)/15:1(9Z)/26:1(11Z)); enzyme: Cardiolipin synthase (CRD1)
5. CL(14:1(9Z)/15:1(9Z)/15:1(9Z)/26:1(11Z)) => 1-MLCL(0:0/16:0/16:0/16:0); enzyme: Cld1p (N1P9W4)
6. 2-MLCL(16:0/16:0/16:0/0:0) => CL(14:1(9Z)/15:1(9Z)/15:1(9Z)/26:1(11Z)); enzyme: Taz1p (N1NWI7)

## Proteins
Probable 1-acyl-sn-glycerol-3-phosphate acyltransferase (SLC1, YDL052C, P33333); Glycerol-3-phosphate O-acyltransferase 1 (GPT1, YBL011W, P32784); Glycerol-3-phosphate O-acyltransferase 2 (GPT2, YKR067W, P36148); Lysophospholipid acyltransferase (ALE1, YOR175C, Q08548); CDP-diacylglycerol--glycerol-3-phosphate 3-phosphatidyltransferase (PGS1, YCL004W, P25578); Phosphatidate cytidylyltransferase (CDS1, YBR029C, P38221); Cardiolipin synthase (CRD1, YDL142C, Q07560); Lipase 5 (TGL5, YOR081C, Q12043); Lipase 4 (TGL4, YKR089C, P36165); Phosphatidylglycerophosphatase GEP4, mitochondrial (GEP4, YHR100C, P38812); Taz1p (N1NWI7); Cld1p (N1P9W4); Mitochondrial distribution and morphology protein 35 (MDM35, YKL053C-A, O60200); Mitochondrial distribution and morphology protein 10 (MDM10, YAL010C, P18409); Maintenance of mitochondrial morphology protein 1 (MMM1, YLL006W, P41800); Mitochondrial distribution and morphology protein 34 (MDM34, YGL219C, P53083); Phosphatidate cytidylyltransferase, mitochondrial (TAM41, YGR046W, P53230); Protein UPS1, mitochondrial (UPS1, YLR193C, Q05776); Lysophosphatidic acid:oleoyl-CoA acyltransferase 1 (LOA1, YPR139C, Q06508); Mitochondrial distribution and morphology protein 12 (MDM12, YOL009C, Q92328)

## Metabolites
Coenzyme A; Glycerol 3-phosphate; Pyrophosphate; LPA(16:0/0:0); Cytidine triphosphate; Palmityl-CoA; Dihydroxyacetone phosphate; Cytidine monophosphate; NADPH; NADP; hexadec-2-enoyl-CoA; palmitoyl-CoA; hydron; water; phosphate; PA(16:0/16:1(9Z)); CL(14:1(9Z)/15:1(9Z)/15:1(9Z)/26:1(11Z)); 1-MLCL(0:0/16:0/16:0/16:0); 2-MLCL(16:0/16:0/16:0/0:0); CDP-DG(14:1(9Z)/15:1(9Z)); CDP-DG(15:1(9Z)/26:1(11Z)); PA(14:1(9Z)/15:1(9Z)); PGP(16:0/16:0); PG(16:0/16:0); Glycerone phosphate

Pathway: Cardiolipin Biosynthesis CL(14:1(9Z)/15:1(9Z)/15:1(9Z)/26:1(11Z)) (PW010937)